Other glycan degradation - Aeromonas hydrophila subsp. hydrophila AL09-71
KEGG pathway ahr00511
Organism: Aeromonas hydrophila subsp. hydrophila AL09-71 (Prokaryotes > Bacteria > other Gammaproteobacteria > Aeromonas)
The steps and any description are KEGG's general ones. This genome's genes are matched to them by orthology.
Class: Metabolism > Glycan biosynthesis and metabolism

[Genes]
  lacZ (V428_22565): beta-D-galactosidase [K01190; EC 3.2.1.23]
  ebgA (V428_01125): beta-D-galactosidase [K12111; EC 3.2.1.23]
  ebgC (V428_01130): beta-D-galactosidase [K12112]
  V428_08715: beta-N-acetylhexosaminidase [K12373; EC 3.2.1.52]
  V428_17275: beta-hexosaminidase [K12373; EC 3.2.1.52]
